A KEGG organism pathway
Organism: Bradyrhizobium sp. SK17 (Prokaryotes > Bacteria > Alphaproteobacteria > Bradyrhizobium)
Genes are placed on KEGG's reference pathway by orthology. The organism may not use every step.

## Reactions
di-trans,poly-cis-Undecaprenyl diphosphate => di-trans,poly-cis-Undecaprenyl phosphate. di-trans,poly-cis-Undecaprenyl diphosphate + H2O <=> di-trans,poly-cis-Undecaprenyl phosphate + Orthophosphate (R05627, EC 3.6.1.27). Catalysed by undecaprenyl-diphosphatase: CWS35_05795, CWS35_22910; undecaprenyl-diphosphatase: CWS35_38050.
N-Acetyl-alpha-D-glucosaminyl-diphospho-ditrans,octacis-undecaprenol + UDP-N-acetyl-D-mannosamine => N-Acetyl-beta-D-mannosaminyl-(1->4)-N-acetyl-alpha-D-glucosaminyl-diphospho-ditrans,octacis-undecaprenol. UDP-N-acetyl-D-mannosamine + N-Acetyl-alpha-D-glucosaminyl-diphospho-ditrans,octacis-undecaprenol <=> N-Acetyl-beta-D-mannosaminyl-(1->4)-N-acetyl-alpha-D-glucosaminyl-diphospho-ditrans,octacis-undecaprenol + UDP (R06129, EC 2.4.1.187). Catalysed by N-acetylglucosaminyldiphosphoundecaprenol N-acetyl-beta-D-mannosaminyltransferase: CWS35_35845.

This pathway is Teichoic acid biosynthesis - Bradyrhizobium sp. SK17.
KEGG pathway brk00552
Class: Metabolism > Glycan biosynthesis and metabolism

Teichoic acids (TAs) are a class of cell surface glycopolymers found in the cell wall of Gram-positive bacteria. They are anionic polymers consisting of glycerol phosphate (GroP) or ribitol phosphate (RboP) repeat units linked by phosphodiester bonds. There are two types of teichoic acids: wall teichoic acid (WTA), which is attached to peptidoglycan by a disaccharide linkage unit, and lipoteichoic acid (LTA), which is attached to the plasma membrane by the Glc-DAG anchor. The repat units of both WTA and LTA may further be modified by glycosyl residues and/or D-alanine esters, generating structural variations.
